One subsystem of I2M19 (sirno/niche_expansion_data), a genome-scale metabolic model of an organism or community that the file does not name: 11 reactions and 12 genes.
The model file names no subsystems; reactions are grouped by the subsystem or pathway that their identifiers have in BiGG, VMH, KEGG or MetaCyc, so a group may be only a fragment of its pathway.

- CoA + S Succinyldihydrolipoamide → Succinyl-CoA + Dihydrolipoamide in the cytosol. Oxoglutarate dehydrogenase (dihydrolipoamide S-succinyltransferase) (EC 2.3.1.61), no gene assigned.
- ATP + CoA + Succinate ⇌ ADP + Phosphate + Succinyl-CoA in the cytosol. Succinyl-CoA synthetase (ADP-forming) (EC 6.2.1.5), encoded by SEED_fig_6666666_304706_peg_1812 or SEED_fig_6666666_304706_peg_607 or (SEED_fig_6666666_304706_peg_1812 and SEED_fig_6666666_304706_peg_607).
- Fumarate + H2O ⇌ L-Malate in the cytosol. Fumarase (EC 4.2.1.2), encoded by SEED_fig_6666666_304706_peg_1168.
- L-Malate + NAD+ ⇌ H+ + NADH + Oxaloacetate in the cytosol. Malate dehydrogenase (EC 1.1.1.37), encoded by SEED_fig_6666666_304706_peg_153.
- Acetyl-CoA + H2O + Oxaloacetate → Citrate + CoA + H+ in the cytosol. Citrate synthase (EC 2.3.3.3), encoded by SEED_fig_6666666_304706_peg_194.
- Citrate ⇌ Isocitrate in the cytosol. Aconitase (EC 4.2.1.3), encoded by SEED_fig_6666666_304706_peg_1759 or SEED_fig_6666666_304706_peg_1762.
- Cis-Aconitate + H2O ⇌ Isocitrate in the cytosol. Aconitase (half-reaction B, Isocitrate hydro-lyase) (EC 4.2.1.3), encoded by SEED_fig_6666666_304706_peg_1759.
- Isocitrate + NADP+ ⇌ 2-Oxoglutarate + CO2 + NADPH in the cytosol. Isocitrate dehydrogenase (NADP) (EC 1.1.1.42), encoded by SEED_fig_6666666_304706_peg_1881.
- 2-Oxoglutarate + CoA + NAD+ → CO2 + NADH + Succinyl-CoA in the cytosol. 2-Oxogluterate dehydrogenase (EC 2.3.1.61), encoded by SEED_fig_6666666_304706_peg_2690 or (SEED_fig_6666666_304706_peg_1705 and SEED_fig_6666666_304706_peg_2690) or (SEED_fig_6666666_304706_peg_2690 and SEED_fig_6666666_304706_peg_2691).
- 2-Oxoglutarate + H+ → CO2 + Succinic semialdehyde in the cytosol. 2 oxoglutarate decarboxylase (EC 4.1.1.71), encoded by SEED_fig_6666666_304706_peg_1927.
- Citrate ⇌ Cis-Aconitate + H2O in the cytosol. Aconitase (half-reaction A, Citrate hydro-lyase) (EC 4.2.1.3), encoded by SEED_fig_6666666_304706_peg_1759.

Genes: SEED_fig_6666666_304706_peg_1759, SEED_fig_6666666_304706_peg_1762, SEED_fig_6666666_304706_peg_2690, SEED_fig_6666666_304706_peg_1705, SEED_fig_6666666_304706_peg_2691, SEED_fig_6666666_304706_peg_194, SEED_fig_6666666_304706_peg_1168, SEED_fig_6666666_304706_peg_1881, SEED_fig_6666666_304706_peg_153, SEED_fig_6666666_304706_peg_1927, SEED_fig_6666666_304706_peg_1812, SEED_fig_6666666_304706_peg_607

Subsystem: Citric Acid Cycle